Cardiolipin Biosynthesis CL(12:0/19:0/a-21:0/i-22:0) (SMP0191421)

Organism: Homo sapiens
Category: Metabolite Pathway / Metabolic

Summary:
Cardiolipin (CL) is an important component of the inner mitochondrial membrane where it constitutes about 20% of the total lipid composition. It is essential for the optimal function of numerous enzymes that are involved in mitochondrial energy metabolism (Wikipedia). Cardiolipin biosynthesis occurs mainly in the mitochondria, but there also exists an alternative synthesis route for CDP-diacylglycerol that takes place in the endoplasmic reticulum. This second route may supplement this pathway. All membrane-localized enzymes are coloured dark green in the image. First, dihydroxyacetone phosphate (or glycerone phosphate) from glycolysis is used by the cytosolic enzyme glycerol-3-phosphate dehydrogenase [NAD(+)] to synthesize sn-glycerol 3-phosphate. Second, the mitochondrial outer membrane enzyme glycerol-3-phosphate acyltransferase esterifies an acyl-group to the sn-1 position of sn-glycerol 3-phosphate to form 1-acyl-sn-glycerol 3-phosphate (lysophosphatidic acid or LPA). Third, the enzyme 1-acyl-sn-glycerol-3-phosphate acyltransferase converts LPA into phosphatidic acid (PA or 1,2-diacyl-sn-glycerol 3-phosphate) by esterifying an acyl-group to the sn-2 position of the glycerol backbone. PA is then transferred to the inner mitochondrial membrane to continue cardiolipin synthesis. Fourth, magnesium-dependent phosphatidate cytidylyltransferase catalyzes the conversion of PA into CDP-diacylglycerol. Fifth, CDP-diacylglycerol--glycerol-3-phosphate 3-phosphatidyltransferase synthesizes phosphatidylglycerophosphate (PGP). Sixth, phosphatidylglycerophosphatase and protein-tyrosine phosphatase dephosphorylates PGP to form phosphatidylglycerol (PG). Last, cardiolipin synthase catalyzes the synthesis of cardiolipin by transferring a phosphatidyl group from a second CDP-diacylglycerol to PG. It requires a divalent metal cation cofactor.

Proteins:
Glycerol-3-phosphate dehydrogenase [NAD(+)], cytoplasmic (GPD1, P21695); 1-Acyl-sn-glycerol-3-phosphate acyltransferase epsilon (AGPAT5, Q9NUQ2); Phosphatidate cytidylyltransferase 2 (CDS2, O95674); CDP-diacylglycerol--glycerol-3-phosphate 3-phosphatidyltransferase, mitochondrial (PGS1, Q32NB8); Phosphatidylglycerophosphatase and protein-tyrosine phosphatase 1 (PTPMT1, Q8WUK0); Cardiolipin synthase (CRLS1, Q9UJA2); Glycerol-3-phosphate acyltransferase

Genes in the diagram:
GPAM

Metabolites:
CDP-DG(a-21:0/i-22:0); Coenzyme A; Cytidine monophosphate; Cytidine triphosphate; Dihydroxyacetone phosphate; Glycerol 3-phosphate; Hydrogen Ion; Lauroyl-CoA; LysoPA(12:0/0:0); NAD; NADH; Nonadecanoyl-CoA; PG(16:0/16:0); Phosphate; Pyrophosphate; Water

Reactions among these elements:
1. Dihydroxyacetone phosphate + NADH => Glycerol 3-phosphate + NAD; enzyme: Glycerol-3-phosphate dehydrogenase [NAD(+)], cytoplasmic (GPD1)
2. Lauroyl-CoA + Glycerol 3-phosphate => Coenzyme A + LysoPA(12:0/0:0); enzyme: Glycerol-3-phosphate acyltransferase (GPAM), glycerol-3-phosphate acyltransferase

References:
PMID 16678169, PMID 21173190, PMID 22409430, PMID 16460752, PMID 24549054, PMID 7772607, PMID 14702039, PMID 17974005